Streptomycin biosynthesis - Pseudomonas sp. NC02
KEGG pathway psnc00521
Organism: Pseudomonas sp. NC02 (Prokaryotes > Bacteria > other Gammaproteobacteria > Pseudomonas)
The steps and any description are KEGG's general ones. This genome's genes are matched to them by orthology.
Only part of this genome's gene assignments is listed here.
Class: Metabolism > Biosynthesis of other secondary metabolites

Streptomycin is an aminocyclitol-aminoglycoside antibiotic produced by Streptomyces griseus. Streptomycin consists of aminocyclitol (streptidine), 6-deoxyhexose (streptose), and N-methyl-L-glucosamine moieties, which are formed by independent biosynthetic pathways. All of the moieties are derived from D-glucose. The streptidine moiety is synthesized via myo-inositol, which is then oxidized at C-1 and transaminated to give scyllo-inosamine. After phosphorylation, the compound is transamidinated by arginine. The same procedure is repeated at the C-3 position. The streptose moiety is made from D-glucose via a dTDP-glucose pathway. The exact biosynthetic route for the N-methyl-L-glucosamine moiety is unknown, though the biosynthetic gene cluster have been proposed.

dTDP-L-Rha biosynthesis, Glc-1P => dTDP-L-Rha (module M00793, complete in this genome):
(1) D-Glucose 1-phosphate => dTDP-glucose. dTTP + D-Glucose 1-phosphate <=> Diphosphate + dTDP-glucose (R02328, EC 2.7.7.24). Catalysed by glucose-1-phosphate thymidylyltransferase: rfbA (C0058_01380).
(2) dTDP-glucose => dTDP-4-oxo-6-deoxy-D-glucose. dTDP-glucose <=> dTDP-4-oxo-6-deoxy-D-glucose + H2O (R06513, EC 4.2.1.46). Catalysed by dTDP-glucose 4,6-dehydratase: rfbB (C0058_01385).
(3) dTDP-4-oxo-6-deoxy-D-glucose <=> dTDP-4-dehydro-beta-L-rhamnose (R06514, EC 5.1.3.13). Catalysed by dTDP-4-dehydrorhamnose 3,5-epimerase: rfbC (C0058_01375).
(4) dTDP-4-dehydro-beta-L-rhamnose => dTDP-L-rhamnose. dTDP-L-rhamnose + NADP+ <=> dTDP-4-dehydro-beta-L-rhamnose + NADPH + H+ (R02777, EC 1.1.1.133). Catalysed by dTDP-4-dehydrorhamnose reductase: rfbD (C0058_01370), C0058_28945.

Further reactions:
  D-Glucose 1-phosphate <=> D-Glucose 6-phosphate (R08639, EC 5.4.2.2). Catalysed by phosphoglucomutase: C0058_16765; phosphomannomutase / phosphoglucomutase: C0058_31720.
  1D-myo-Inositol 3-phosphate => myo-Inositol. 1D-myo-Inositol 3-phosphate + H2O <=> myo-Inositol + Orthophosphate (R01187, EC 3.1.3.25). Catalysed by myo-inositol-1(or 4)-monophosphatase: C0058_05510.
  myo-Inositol => 2,4,6/3,5-Pentahydroxycyclohexanone. myo-Inositol + NAD+ <=> 2,4,6/3,5-Pentahydroxycyclohexanone + NADH + H+ (R01183, EC 1.1.1.18). Catalysed by myo-inositol 2-dehydrogenase / D-chiro-inositol 1-dehydrogenase: iolG (C0058_17690), C0058_18695.
  D-Glucose => D-Glucose 6-phosphate. ATP + D-Glucose <=> ADP + D-Glucose 6-phosphate (R00299, EC 2.7.1.2). Catalysed by glucokinase: C0058_25755.

Modules complete in this genome:
  dTDP-L-Rha biosynthesis, Glc-1P => dTDP-L-Rha (M00793)
